Context-specific HBEC model from Recon3D via FASTCORE (MSBIDynamics/HMPV-Host-VBOF): Cholesterol metabolism
Organism: Homo sapiens
147 reactions and 23 genes.
The model file names no subsystems; reactions are grouped by the subsystem or pathway that their identifiers have in BiGG, VMH, KEGG or MetaCyc, so a group may be only a fragment of its pathway.

- 4 4 dimethylzymosterol + 3 H+ + 3 NADPH + 3 O2 => 4 Methylzymosterol intermediate 1 + 4 H2O + 3 NADP+ in the endoplasmic reticulum. C-4 sterol methyl oxidase (4,4-dimethylzymosterol), encoded by MSMO1.
- 4 Methylzymosterol intermediate 1 + NADP+ => 4 Methylzymosterol intermediate 2 + CO2 + H+ + NADPH in the endoplasmic reticulum. C-3 sterol dehydrogenase (4-methylzymosterol), encoded by NSDHL.
- 4 Methylzymosterol intermediate 2 + NADP+ + O2 => CO2 + H+ + NADPH + Zymosterol intermediate 2 in the endoplasmic reticulum. C-4 methyl sterol oxidase, encoded by NSDHL.
- H+ + NADPH + Zymosterol intermediate 2 => NADP+ + Zymosterol in the endoplasmic reticulum. C-3 sterol keto reductase (zymosterol), encoded by HSD17B4.
- FADH2 + Zymosterol => FAD + 5alpha-cholest-8-en-3beta-ol in the endoplasmic reticulum. 24-dehydrocholesterol reductase [Precursor], encoded by DHCR24.
- 5alpha-cholest-8-en-3beta-ol => 5alpha-Cholest-7-en-3beta-ol in the endoplasmic reticulum. 3-beta-hydroxysteroid-delta(8),delta(7)-isomerase (EC 5.3.3.5), encoded by EBP.
- 5alpha-Cholest-7-en-3beta-ol + NADP+ <=> 5alpha-Cholesta-7,24-dien-3beta-ol + H+ + NADPH in the endoplasmic reticulum. Lanosterol D24-reductase Biosynthesis of steroids EC:1.3.1.72, encoded by DHCR24.
- 5alpha-Cholesta-7,24-dien-3beta-ol + H+ + NADPH + O2 => 7-Dehydrodesmosterol + 2 H2O + NADP+ in the endoplasmic reticulum. Lathosterol oxidase, encoded by SC5D.
- 7-Dehydrodesmosterol + H+ + NADPH => Desmosterol; 3beta-cholesta-5,24-dien-3-ol + NADP+ in the endoplasmic reticulum. 7-dehydrocholesterol reductase (EC 1.3.1.21), encoded by DHCR7.
- Desmosterol; 3beta-cholesta-5,24-dien-3-ol + FADH2 => Chsterol c + FAD in the endoplasmic reticulum. 24-dehydrocholesterol reductase [Precursor], encoded by DHCR24.
- Chsterol c + Dodecanoyl-CoA (n-C12:0CoA) => Cholest-5-En-3Beta-Yl Dodecanoate + CoA in the endoplasmic reticulum. Acyl Coenzyme A:Cholesterol O-Acyltransferase, encoded by SOAT1 or SOAT2.
- Cholest-5-En-3Beta-Yl Dodecanoate + H2O => Chsterol c + Dodecanoate (n-C12:0) + H+ in the endoplasmic reticulum. Steryl-Ester Acylhydrolase, encoded by LIPA or CEL.
- Tridecanoyl Coenzyme A + Chsterol c => Cholesterol-Ester-Tridec + CoA in the endoplasmic reticulum. Acyl Coenzyme A:Cholesterol O-Acyltransferase, encoded by SOAT1 or SOAT2.
- Cholesterol-Ester-Tridec + H2O => Tridecanoic Acid + Chsterol c + H+ in the endoplasmic reticulum. Steryl-Ester Acylhydrolase, encoded by LIPA or CEL.
- 5Z-Tetradecenoyl Coenzyme A + Chsterol c => Cholesterol-Ester-5-Tetra + CoA in the endoplasmic reticulum. Acyl Coenzyme A:Cholesterol O-Acyltransferase, encoded by SOAT1 or SOAT2.
- Cholesterol-Ester-5-Tetra + H2O => 5Z-Tetradecenoic Acid + Chsterol c + H+ in the endoplasmic reticulum. Steryl-Ester Acylhydrolase, encoded by LIPA or CEL.
- 10Z-Heptadecenoyl Coenzyme A + Chsterol c => Cholest-5-En-3B-Yl (9Z-Heptadecenoate) + CoA in the endoplasmic reticulum. Acyl Coenzyme A:Cholesterol O-Acyltransferase, encoded by SOAT1 or SOAT2.
- Cholest-5-En-3B-Yl (9Z-Heptadecenoate) + H2O => 10Z-Heptadecenoic Acid + Chsterol c + H+ in the endoplasmic reticulum. Steryl-Ester Acylhydrolase, encoded by LIPA or CEL.
- 9Z-Heptadecenoyl Coenzyme A + Chsterol c => Cholesterol-Ester-9-Heptade + CoA in the endoplasmic reticulum. Acyl Coenzyme A:Cholesterol O-Acyltransferase, encoded by SOAT1 or SOAT2.
- Cholesterol-Ester-9-Heptade + H2O => 9Z-Heptadecenoic Acid + Chsterol c + H+ in the endoplasmic reticulum. Steryl-Ester Acylhydrolase, encoded by LIPA or CEL.
- 13Z-Octadecenoyl Coenzyme A + Chsterol c => Cholesterol-Ester-13-Octade + CoA in the endoplasmic reticulum. Acyl Coenzyme A:Cholesterol O-Acyltransferase, encoded by SOAT1 or SOAT2.
- Cholesterol-Ester-13-Octade + H2O => 13Z-Octadecenoic Acid + Chsterol c + H+ in the endoplasmic reticulum. Steryl-Ester Acylhydrolase, encoded by LIPA or CEL.
- Chsterol c + Vaccenyl coenzyme A => Cholesterol-Ester-Cis-Vac + CoA in the endoplasmic reticulum. Acyl Coenzyme A:Cholesterol O-Acyltransferase, encoded by SOAT1 or SOAT2.
- Cholesterol-Ester-Cis-Vac + H2O => Chsterol c + H+ + Vaccenic acid in the endoplasmic reticulum. Steryl-Ester Acylhydrolase, encoded by LIPA or CEL.
- Chsterol c + Linoelaidyl coenzyme A => Cholesterol-Ester-6,9-Octa + CoA in the endoplasmic reticulum. Acyl Coenzyme A:Cholesterol O-Acyltransferase, encoded by SOAT1 or SOAT2.
- Cholesterol-Ester-6,9-Octa + H2O => Chsterol c + H+ + Linoelaidic acid (all trans C18:2) in the endoplasmic reticulum. Steryl-Ester Acylhydrolase, encoded by LIPA or CEL.
- 13Z-Eicosenoyl Coenzyme A + Chsterol c => Cholesterol-Ester-13-Eicose + CoA in the endoplasmic reticulum. Acyl Coenzyme A:Cholesterol O-Acyltransferase, encoded by SOAT1 or SOAT2.
- Cholesterol-Ester-13-Eicose + H2O => 13Z-Eicosenoic Acid + Chsterol c + H+ in the endoplasmic reticulum. Steryl-Ester Acylhydrolase, encoded by LIPA or CEL.
- 8Z,11Z-Eicosadienoyl Coenzyme A + Chsterol c => Cholesterol-Ester-8,11-Eico + CoA in the endoplasmic reticulum. Acyl Coenzyme A:Cholesterol O-Acyltransferase, encoded by SOAT1 or SOAT2.
- Cholesterol-Ester-8,11-Eico + H2O => 8Z,11Z-Eicosadienoic Acid + Chsterol c + H+ in the endoplasmic reticulum. Steryl-Ester Acylhydrolase, encoded by LIPA or CEL.
- Tricosanoyl Coenzyme A + Chsterol c => Cholesterol-Ester-Trico + CoA in the endoplasmic reticulum. Acyl Coenzyme A:Cholesterol O-Acyltransferase, encoded by SOAT1 or SOAT2.
- Cholesterol-Ester-Trico + H2O => Tricosanoic Acid + Chsterol c + H+ in the endoplasmic reticulum. Steryl-Ester Acylhydrolase, encoded by LIPA or CEL.
- Chsterol c + Tetracosanoyl CoA n C240CoA => Cholesterol-Ester-Tetraco + CoA in the endoplasmic reticulum. Acyl Coenzyme A:Cholesterol O-Acyltransferase, encoded by SOAT1 or SOAT2.
- Cholesterol-Ester-Tetraco + H2O => Chsterol c + H+ + Lignoceric acid in the endoplasmic reticulum. Steryl-Ester Acylhydrolase, encoded by LIPA or CEL.
- Chsterol c + Nervonyl coenzyme A => Cholest-5-En-3Beta-Yl (15Z-Tetracosenoate) + CoA in the endoplasmic reticulum. Acyl Coenzyme A:Cholesterol O-Acyltransferase, encoded by SOAT1 or SOAT2.
- Cholest-5-En-3Beta-Yl (15Z-Tetracosenoate) + H2O => Chsterol c + H+ + Nervonic acid in the endoplasmic reticulum. Steryl-Ester Acylhydrolase, encoded by LIPA or CEL.
- Chsterol c + Stearidonyl coenzyme A => Cholesterol-Ester-6,9,12,15-Octa + CoA in the endoplasmic reticulum. Acyl Coenzyme A:Cholesterol O-Acyltransferase, encoded by SOAT1 or SOAT2.
- Cholesterol-Ester-6,9,12,15-Octa + H2O => Chsterol c + H+ + Stearidonic acid C18:4, n-3 in the endoplasmic reticulum. Steryl-Ester Acylhydrolase, encoded by LIPA or CEL.
- Chsterol c + Clupanodonyl CoA => Cholest-5-En-3Beta-Yl (7Z,10Z,13Z,16Z,19Z-Docosapentaenoate) + CoA in the endoplasmic reticulum. Acyl Coenzyme A:Cholesterol O-Acyltransferase, encoded by SOAT1 or SOAT2.
- Cholest-5-En-3Beta-Yl (7Z,10Z,13Z,16Z,19Z-Docosapentaenoate) + H2O => Chsterol c + Clupanodonic acid + H+ in the endoplasmic reticulum. Steryl-Ester Acylhydrolase, encoded by LIPA or CEL.
- Chsterol c + Tetracosapentaenoyl coenzyme A, n-3 => Cholesterol-Ester-9,12,15,18,21-Tetra + CoA in the endoplasmic reticulum. Acyl Coenzyme A:Cholesterol O-Acyltransferase, encoded by SOAT1 or SOAT2.
- Cholesterol-Ester-9,12,15,18,21-Tetra + H2O => Chsterol c + H+ + Tetracosapentaenoic acid, n-3 in the endoplasmic reticulum. Steryl-Ester Acylhydrolase, encoded by LIPA or CEL.
- Chsterol c + Tetracosahexaenoyl coenzyme A => Cholesterol-Ester-6,9,12,15,18,21-Tetra + CoA in the endoplasmic reticulum. Acyl Coenzyme A:Cholesterol O-Acyltransferase, encoded by SOAT1 or SOAT2.
- Cholesterol-Ester-6,9,12,15,18,21-Tetra + H2O => Chsterol c + H+ + Tetracosahexaenoic acid, n-3 in the endoplasmic reticulum. Steryl-Ester Acylhydrolase, encoded by LIPA or CEL.
- 13Z,16Z,19Z-Docosatrienoyl Coenzyme A + Chsterol c => Cholesterol-Ester-13,16,19-Doco + CoA in the endoplasmic reticulum. Acyl Coenzyme A:Cholesterol O-Acyltransferase, encoded by SOAT1 or SOAT2.
- Cholesterol-Ester-13,16,19-Doco + H2O => 13Z,16Z,19Z-Docosatrienoic Acid + Chsterol c + H+ in the endoplasmic reticulum. Steryl-Ester Acylhydrolase, encoded by LIPA or CEL.
- Chsterol c + Dihomo-gamma-linolenyl coenzyme A => Cholest-5-En-3Beta-Yl (8Z,11Z,14Z-Eicosatrienoate) + CoA in the endoplasmic reticulum. Acyl Coenzyme A:Cholesterol O-Acyltransferase, encoded by SOAT1 or SOAT2.
- Cholest-5-En-3Beta-Yl (8Z,11Z,14Z-Eicosatrienoate) + H2O => Chsterol c + Dihomo-gamma-linolenic acid (n-6) + H+ in the endoplasmic reticulum. Steryl-Ester Acylhydrolase, encoded by LIPA or CEL.
- Cis,cis-11,14-eicosadienoyl-CoA + Chsterol c => Cholest-5-En-3Beta-Yl (11Z,14Z-Eicosadienoate) + CoA in the endoplasmic reticulum. Acyl Coenzyme A:Cholesterol O-Acyltransferase, encoded by SOAT1 or SOAT2.
- Cholest-5-En-3Beta-Yl (11Z,14Z-Eicosadienoate) + H2O => 11Z,14Z-Eicosadienoic Acid + Chsterol c + H+ in the endoplasmic reticulum. Steryl-Ester Acylhydrolase, encoded by LIPA or CEL.
- 13Z,16Z-Docosadienoyl Coenzyme A + Chsterol c => Cholest-5-En-3Beta-Yl (13Z,16Z-Docosadienoate) + CoA in the endoplasmic reticulum. Acyl Coenzyme A:Cholesterol O-Acyltransferase, encoded by SOAT1 or SOAT2.
- Cholest-5-En-3Beta-Yl (13Z,16Z-Docosadienoate) + H2O => 13Z,16Z-Docosadienoic Acid + Chsterol c + H+ in the endoplasmic reticulum. Steryl-Ester Acylhydrolase, encoded by LIPA or CEL.
- Chsterol c + Tetradecanoyl-CoA (n-C14:0CoA) => Cholest-5-En-3Beta-Yl Tetradecanoate + CoA in the endoplasmic reticulum. Acyl Coenzyme A:Cholesterol O-Acyltransferase, encoded by SOAT1 or SOAT2.
- Cholest-5-En-3Beta-Yl Tetradecanoate + H2O => Chsterol c + H+ + Tetradecanoate (n-C14:0) in the endoplasmic reticulum. Steryl-Ester Acylhydrolase, encoded by LIPA or CEL.
- 9E-Tetradecenoyl Coenzyme A + Chsterol c => Cholest-5-En-3B-Yl (9Z-Tetradecenoate) + CoA in the endoplasmic reticulum. Acyl Coenzyme A:Cholesterol O-Acyltransferase, encoded by SOAT1 or SOAT2.
- Cholest-5-En-3B-Yl (9Z-Tetradecenoate) + H2O => Chsterol c + H+ + Tetradecenoate (n-C14:1) in the endoplasmic reticulum. Steryl-Ester Acylhydrolase, encoded by LIPA or CEL.
- Cis-Myrist-7-Enoyl Coenzyme A + Chsterol c => Cholesterol-Ester-7-Tetrade + CoA in the endoplasmic reticulum. Acyl Coenzyme A:Cholesterol O-Acyltransferase, encoded by SOAT1 or SOAT2.
- Cholesterol-Ester-7-Tetrade + H2O => 7Z-Tetradecenoic Acid + Chsterol c + H+ in the endoplasmic reticulum. Steryl-Ester Acylhydrolase, encoded by LIPA or CEL.
- Chsterol c + Pentadecanoyl Coenzyme A => Cholest-5-En-3B-Yl (Pentadecanoate) + CoA in the endoplasmic reticulum. Acyl Coenzyme A:Cholesterol O-Acyltransferase, encoded by SOAT1 or SOAT2.
- Cholest-5-En-3B-Yl (Pentadecanoate) + H2O => Chsterol c + H+ + Pentadecanoate C150 in the endoplasmic reticulum. Steryl-Ester Acylhydrolase, encoded by LIPA or CEL.
- 7Z-Hexadecenoyl Coenzyme A + Chsterol c => Cholesterol-Ester-7-Hexa + CoA in the endoplasmic reticulum. Acyl Coenzyme A:Cholesterol O-Acyltransferase, encoded by SOAT1 or SOAT2.
- Cholesterol-Ester-7-Hexa + H2O => 7Z-Hexadecenoic Acid + Chsterol c + H+ in the endoplasmic reticulum. Steryl-Ester Acylhydrolase, encoded by LIPA or CEL.
- Chsterol c + Heptadecanoyl coa => Cholest-5-En-3B-Yl (Heptadecanoate) + CoA in the endoplasmic reticulum. Acyl Coenzyme A:Cholesterol O-Acyltransferase, encoded by SOAT1 or SOAT2.
- Cholest-5-En-3B-Yl (Heptadecanoate) + H2O => Chsterol c + H+ + Heptadecanoate C170 in the endoplasmic reticulum. Steryl-Ester Acylhydrolase, encoded by LIPA or CEL.
- 9E-Octadecenoic Acid + Chsterol c => Cholesterol-Ester-9-Octa + CoA in the endoplasmic reticulum. Acyl Coenzyme A:Cholesterol O-Acyltransferase, encoded by SOAT1 or SOAT2.
- Cholesterol-Ester-9-Octa + H2O => Chsterol c + Elaidic acid + H+ in the endoplasmic reticulum. Steryl-Ester Acylhydrolase, encoded by LIPA or CEL.
- Nonadecanoyl Coenzyme A + Chsterol c => Cholest-5-En-3Beta-Yl Nonadecanoate + CoA in the endoplasmic reticulum. Acyl Coenzyme A:Cholesterol O-Acyltransferase, encoded by SOAT1 or SOAT2.
- Cholest-5-En-3Beta-Yl Nonadecanoate + H2O => Nonadecanoic Acid + Chsterol c + H+ in the endoplasmic reticulum. Steryl-Ester Acylhydrolase, encoded by LIPA or CEL.
- Arachidyl coenzyme A + Chsterol c => Cholest-5-En-3Beta-Yl Eicosanoate + CoA in the endoplasmic reticulum. Acyl Coenzyme A:Cholesterol O-Acyltransferase, encoded by SOAT1 or SOAT2.
- Cholest-5-En-3Beta-Yl Eicosanoate + H2O => Arachidic acid + Chsterol c + H+ in the endoplasmic reticulum. Steryl-Ester Acylhydrolase, encoded by LIPA or CEL.
- 11-cis-eicosenoyl-CoA + Chsterol c => Cholest-5-En-3Beta-Yl (11Z-Eicosenoate) + CoA in the endoplasmic reticulum. Acyl Coenzyme A:Cholesterol O-Acyltransferase, encoded by SOAT1 or SOAT2.
- Cholest-5-En-3Beta-Yl (11Z-Eicosenoate) + H2O => 11-cis-eicosenoate + Chsterol c + H+ in the endoplasmic reticulum. Steryl-Ester Acylhydrolase, encoded by LIPA or CEL.
- 9Z-Eicosenoyl Coenzyme A + Chsterol c => Cholesterol-Ester-9-Eicose + CoA in the endoplasmic reticulum. Acyl Coenzyme A:Cholesterol O-Acyltransferase, encoded by SOAT1 or SOAT2.
- Cholesterol-Ester-9-Eicose + H2O => 9Z-Eicosenoic Acid + Chsterol c + H+ in the endoplasmic reticulum. Steryl-Ester Acylhydrolase, encoded by LIPA or CEL.
- 5Z,8Z,11Z-Eicosatrienoyl Coenzyme A + Chsterol c => Cholesterol-Ester-5,8,11-Eico + CoA in the endoplasmic reticulum. Acyl Coenzyme A:Cholesterol O-Acyltransferase, encoded by SOAT1 or SOAT2.
- Cholesterol-Ester-5,8,11-Eico + H2O => 5Z,8Z,11Z-Eicosatrienoic Acid + Chsterol c in the endoplasmic reticulum. Steryl-Ester Acylhydrolase, encoded by LIPA or CEL.
- Heneicosanoyl Coenzyme A + Chsterol c => Cholesterol-Ester-Heneico + CoA in the endoplasmic reticulum. Acyl Coenzyme A:Cholesterol O-Acyltransferase, encoded by SOAT1 or SOAT2.
- Cholesterol-Ester-Heneico + H2O => Heneicosanoic Acid + Chsterol c + H+ in the endoplasmic reticulum. Steryl-Ester Acylhydrolase, encoded by LIPA or CEL.
- Cis-13-docosenoyl-CoA + Chsterol c => Cholest-5-En-3B-Yl (13Z-Docosenoate) + CoA in the endoplasmic reticulum. Acyl Coenzyme A:Cholesterol O-Acyltransferase, encoded by SOAT1 or SOAT2.
- Cholest-5-En-3B-Yl (13Z-Docosenoate) + H2O => Chsterol c + 13Z)-13-docosenoic acid + H+ in the endoplasmic reticulum. Steryl-Ester Acylhydrolase, encoded by LIPA or CEL.
- 11Z-Docosenoyl Coenzyme A + Chsterol c => Cholesterol-Ester-11-Docose + CoA in the endoplasmic reticulum. Acyl Coenzyme A:Cholesterol O-Acyltransferase, encoded by SOAT1 or SOAT2.
- Cholesterol-Ester-11-Docose + H2O => 11Z-Docosenoic Acid + Chsterol c + H+ in the endoplasmic reticulum. Steryl-Ester Acylhydrolase, encoded by LIPA or CEL.
- Chsterol c + Hexacosanoyl CoA n C260CoA => Cholesterol-Ester-Hexacosa + CoA in the endoplasmic reticulum. Acyl Coenzyme A:Cholesterol O-Acyltransferase, encoded by SOAT1 or SOAT2.
- Cholesterol-Ester-Hexacosa + H2O => Chsterol c + H+ + Hexacosanoate n C260 in the endoplasmic reticulum. Steryl-Ester Acylhydrolase, encoded by LIPA or CEL.
- 17Z-Hexacosenoyl Coenzyme A + Chsterol c => Cholesterol-Ester-Hexecose + CoA in the endoplasmic reticulum. Acyl Coenzyme A:Cholesterol O-Acyltransferase, encoded by SOAT1 or SOAT2.
- Cholesterol-Ester-Hexecose + H2O => 17Z-Hexacosenoic Acid + Chsterol c + H+ in the endoplasmic reticulum. Steryl-Ester Acylhydrolase, encoded by LIPA or CEL.
- Chsterol c + Eicosatetranoyl coenzyme A => Cholesterol-Ester-8,11,14,17-Eico + CoA in the endoplasmic reticulum. Acyl Coenzyme A:Cholesterol O-Acyltransferase, encoded by SOAT1 or SOAT2.
- Cholesterol-Ester-8,11,14,17-Eico + H2O => Chsterol c + Eicosatetranoic acid + H+ in the endoplasmic reticulum. Steryl-Ester Acylhydrolase, encoded by LIPA or CEL.
- Cervonyl coenzyme A + Chsterol c => Cholest-5-En-3Beta-Yl (4Z,7Z,10Z,13Z,16Z,19Z-Docosahexaenoate) + CoA in the endoplasmic reticulum. Acyl Coenzyme A:Cholesterol O-Acyltransferase, encoded by SOAT1 or SOAT2.
- Cholest-5-En-3Beta-Yl (4Z,7Z,10Z,13Z,16Z,19Z-Docosahexaenoate) + H2O => Chsterol c + Cervonic acid, C22:6 n-3 + H+ in the endoplasmic reticulum. Steryl-Ester Acylhydrolase, encoded by LIPA or CEL.
- 11Z,14Z,17Z-Eicosatrienoyl Coenzyme A + Chsterol c => Cholesterol-Ester-11,14,17-Eico + CoA in the endoplasmic reticulum. Acyl Coenzyme A:Cholesterol O-Acyltransferase, encoded by SOAT1 or SOAT2.
- Cholesterol-Ester-11,14,17-Eico + H2O => 11Z,14Z,17Z-Eicosatrienoic Acid + Chsterol c + H+ in the endoplasmic reticulum. Steryl-Ester Acylhydrolase, encoded by LIPA or CEL.
- Adrenyl coenzyme A + Chsterol c => Cholest-5-En-3Beta-Yl (7Z,10Z,13Z,16Z-Docosatetraenoate) + CoA in the endoplasmic reticulum. Acyl Coenzyme A:Cholesterol O-Acyltransferase, encoded by SOAT1 or SOAT2.
- Cholest-5-En-3Beta-Yl (7Z,10Z,13Z,16Z-Docosatetraenoate) + H2O => Adrenic acid + Chsterol c + H+ in the endoplasmic reticulum. Steryl-Ester Acylhydrolase, encoded by LIPA or CEL.
- Chsterol c + Tetracosatetraenoyl coenzyme A => Cholesterol-Ester-9,12,15,18-Tetraco + CoA in the endoplasmic reticulum. Acyl Coenzyme A:Cholesterol O-Acyltransferase, encoded by SOAT1 or SOAT2.
- Cholesterol-Ester-9,12,15,18-Tetraco + H2O => Chsterol c + H+ + Tetracosatetraenoic acid n-6 in the endoplasmic reticulum. Steryl-Ester Acylhydrolase, encoded by LIPA or CEL.
- Chsterol c + Tetracosapentaenoyl coenzyme A, n-6 => Cholesterol-Ester-6,9,12,15,18-Tetraco + CoA in the endoplasmic reticulum. Acyl Coenzyme A:Cholesterol O-Acyltransferase, encoded by SOAT1 or SOAT2.
- Cholesterol-Ester-6,9,12,15,18-Tetraco + H2O => Chsterol c + H+ + Tetracosapentaenoic acid, n-6 in the endoplasmic reticulum. Steryl-Ester Acylhydrolase, encoded by LIPA or CEL.
- Chsterol c + Docosa-4,7,10,13,16-pentaenoyl coenzyme A => Cholesterol-Ester-4,7,10,13,16-Docosa + CoA in the endoplasmic reticulum. Acyl Coenzyme A:Cholesterol O-Acyltransferase, encoded by SOAT1 or SOAT2.
- Cholesterol-Ester-4,7,10,13,16-Docosa + H2O => Chsterol c + Docosa-4,7,10,13,16-pentaenoic acid (n-6) + H+ in the endoplasmic reticulum. Steryl-Ester Acylhydrolase, encoded by LIPA or CEL.
- 5alpha-Cholesta-7,24-dien-3beta-ol + FADH2 => FAD + 5alpha-Cholest-7-en-3beta-ol in the endoplasmic reticulum. 24-dehydrocholesterol reductase [Precursor], encoded by DHCR24 or CYP7A1.
- H+ + NADPH + Zymosterol => NADP+ + 5alpha-cholest-8-en-3beta-ol in the endoplasmic reticulum. Delta24-sterol reductase Biosynthesis of steroids EC:1.3.1.72, encoded by DHCR24.
- 4 Methylzymosterol intermediate 2 + NAD+ + O2 => CO2 + H+ + NADH + Zymosterol intermediate 2 in the endoplasmic reticulum. C-4 methyl sterol oxidase, encoded by MSMO1 or NSDHL.
- 2 Farnesyl diphosphate + H+ + NADPH => NADP+ + 2 Diphosphate + Squalene in the endoplasmic reticulum. Squalene synthase (EC 2.5.1.21), encoded by FDFT1.
- H+ + NADPH + O2 + Squalene => S Squalene 2 3 epoxide + H2O + NADP+ in the endoplasmic reticulum. Squalene epoxidase  endoplasmic reticular  NADP (EC 1.14.13.132, 1.14.99.7, 1.14.14.17), encoded by SQLE.
- Presqualene Diphosphate + H+ + NADPH <=> NADP+ + Diphosphate + Squalene in the endoplasmic reticulum. Presqualene Diphosphate:Farnesyl-Diphosphate Farnesyltransferase, encoded by FDFT1.
- CoA + H+ + Hydroxymethylglutaryl CoA <=> Acetoacetyl-CoA + Acetyl-CoA + H2O in the peroxisome/glyoxysome. (S)-3-Hydroxy-3-methylglutaryl-CoA acetoacetyl-CoA-lyase (CoA-acetylating) Synthesis and degradation of ketone bodies / Valine, leucine and isoleucine degradation / Butanoate metabolism EC:2.3.3.10, encoded by HMGCS1.
- 2 Acetyl-CoA => Acetoacetyl-CoA + CoA in the peroxisome/glyoxysome. Acetyl-CoA:acetyl-CoA C-acetyltransferase (EC 2.3.1.9), encoded by ACAT2.
- 2 H+ + Lanosterol + 3 NADPH + 3 O2 => 4 4 dimethylcholesta 8 14 24 trienol + Formate + 4 H2O + 3 NADP+ in the endoplasmic reticulum. Cytochrome P450 lanosterol 14-alpha-demethylase, encoded by CYP51A1.
- Presqualene Diphosphate + Diphosphate <=> 2 Farnesyl diphosphate in the cytosol. Farnesyl-Diphosphate:Farnesyl-Diphosphate Farnesyltransferase, encoded by FDFT1.
- Presqualene Diphosphate + H+ + NADPH => NADP+ + Diphosphate + Squalene in the cytosol. Presqualene-Diphosphate Diphosphate-Lyase (Reducing, Squalene-Forming), encoded by FDFT1.
- H+ + NADPH + O2 + Squalene => S Squalene 2 3 epoxide + H2O + NADP+ in the cytosol. Squalene monooxygenase (EC 1.14.13.132, 1.14.99.7, 1.14.14.17), encoded by SQLE.
- H+ + Lanosterol + NADPH <=> 24,25-Dihydrolanosterol + NADP+ in the cytosol. RE2407C, no gene assigned.
- 24,25-Dihydrolanosterol + H+ + NADPH + O2 => 4,4-Dimethyl-14Alpha-Hydroxymethyl-5Alpha-Cholest-8-En-3Beta-Ol + H2O + NADP+ in the cytosol. Sterol 14Alpha-Demethylase, encoded by CYP51A1.
- 4,4-Dimethyl-14Alpha-Hydroxymethyl-5Alpha-Cholest-8-En-3Beta-Ol + H+ + NADPH + O2 => 4,4-Dimethyl-14Alpha-Formyl-5Alpha-Cholest-8-En-3Beta-Ol + 2 H2O + NADP+ in the cytosol. Sterol 14Alpha-Demethylase, encoded by CYP51A1.
- 4,4-Dimethyl-14Alpha-Formyl-5Alpha-Cholest-8-En-3Beta-Ol + NADPH + O2 => 4,4-Dimethyl-5Alpha-Cholesta-8,14-Dien-3Beta-Ol + Formate + H2O + NADP+ in the cytosol. Sterol 14Alpha-Demethylase, encoded by CYP51A1.
- 4,4-Dimethyl-5Alpha-Cholesta-8,14-Dien-3Beta-Ol + H+ + NADPH => 4,4-dimethylcholesta-8(9)-en-3beta-ol + NADP+ in the cytosol. Delta14-Sterol Reductase, encoded by LBR or TM7SF2.
- 4,4-dimethylcholesta-8(9)-en-3beta-ol + H+ + NADPH + O2 => 4'-Hydroxymethyl-4'-Methyl-5'-Cholesta-8-En-3'-Ol + H2O + NADP+ in the cytosol. Methylsterol Monooxygenase, encoded by MSMO1 or FAXDC2.
- 4'-Hydroxymethyl-4'-Methyl-5'-Cholesta-8-En-3'-Ol + H+ + NADPH + O2 => 4'-Formyl-4'-Methyl-5'-Cholesta-8-En-3'-Ol + 2 H2O + NADP+ in the cytosol. Methylsterol Monooxygenase, encoded by MSMO1 or FAXDC2.
- 4'-Formyl-4'-Methyl-5'-Cholesta-8-En-3'-Ol + H+ + NADPH + O2 => 4'-Carboxy-4'-Methyl-5'-Cholesta-8-En-3'-Ol + H2O + NADP+ in the cytosol. Methylsterol Monooxygenase, encoded by MSMO1 or FAXDC2.
- 4'-Carboxy-4'-Methyl-5'-Cholesta-8-En-3'-Ol + NADP+ => 4'-Methyl-5'-Cholesta-8-En-3-One + CO2 + H+ + NADPH in the cytosol. 3Beta-Hydroxysteroid-4Alpha-Carboxylate 3-Dehydrogenase (Decarboxylating), encoded by NSDHL.
- 4'-Methyl-5'-Cholesta-8-En-3-One + H+ + NADPH => 4'-Methyl-Cholesta-8-Enol + NADP+ in the cytosol. 3Beta-Hydroxysteroid 3-Dehydrogenase, encoded by HSD17B7.
- 4'-Methyl-Cholesta-8-Enol + H+ + NADPH + O2 => 4Alpha-Hydroxymethyl-5Alpha-Cholesta-8-En-3Beta-Ol + H2O + NADP+ in the cytosol. Methylsterol Monooxygenase, encoded by MSMO1 or FAXDC2.
- 4Alpha-Hydroxymethyl-5Alpha-Cholesta-8-En-3Beta-Ol + H+ + NADPH + O2 => 4Alpha-Formyl-5Alpha-Cholesta-8-En-3Beta-Ol + 2 H2O + NADP+ in the cytosol. Methylsterol Monooxygenase, encoded by MSMO1 or FAXDC2.
- 4Alpha-Formyl-5Alpha-Cholesta-8-En-3Beta-Ol + H+ + NADPH + O2 => 4'-Carboxy-5'-Cholesta-8-En-3'-Ol + H2O + NADP+ in the cytosol. Methylsterol Monooxygenase, encoded by MSMO1 or FAXDC2.
- 4'-Carboxy-5'-Cholesta-8-En-3'-Ol + NADP+ => 5Alpha-Cholest-8-En-3-One + CO2 + H+ + NADPH in the cytosol. 3Beta-Hydroxysteroid-4Alpha-Carboxylate 3-Dehydrogenase (Decarboxylating), encoded by NSDHL.
- 5Alpha-Cholest-8-En-3-One + H+ + NADPH => NADP+ + 5alpha-cholest-8-en-3beta-ol in the cytosol. 3Beta-Hydroxysteroid 3-Dehydrogenase, encoded by HSD17B7.
- 5alpha-cholest-8-en-3beta-ol <=> 5alpha-Cholest-7-en-3beta-ol in the cytosol. 5alpha-cholest-7-en-3beta-ol delta7-delta8-isomerase (EC 5.3.3.5), encoded by EBP.
- H+ + 5alpha-Cholest-7-en-3beta-ol + NADH + O2 => Cholesta-5,7-dien-3beta-ol + 2 H2O + NAD+ in the cytosol. HMR 1557, encoded by SC5D.
- Cholesta-5,7-dien-3beta-ol + H+ + NADPH => Chsterol c + NADP+ in the cytosol. Cholesterol:NADP+ Delta7-Oxidoreductase, encoded by DHCR7.
- R group 2 Coenzyme A homo sapiens + Chsterol c => CoA + Cholesterol ester in the cytosol. Sterol O-acyltransferase (acyl-Coenzyme A: cholesterol acyltransferase) 1, encoded by SOAT1.
- 4 4 dimethylzymosterol + H+ + NADPH + O2 => 4'-Hydroxymethyl-4'-Methyl-5'-Cholesta-8,24-Dien-3'-Ol + H2O + NADP+ in the cytosol. Methylsterol Monooxygenase, encoded by MSMO1 or FAXDC2.
- 4'-Hydroxymethyl-4'-Methyl-5'-Cholesta-8,24-Dien-3'-Ol + H+ + NADPH + O2 => 4'-Formyl-4'-Methyl-5'-Cholesta-8,24-Dien-3'-Ol + 2 H2O + NADP+ in the cytosol. Methylsterol Monooxygenase, encoded by MSMO1 or FAXDC2.
- 4'-Formyl-4'-Methyl-5'-Cholesta-8,24-Dien-3'-Ol + H+ + NADPH + O2 => 4 Methylzymosterol intermediate 1 + H2O + NADP+ in the cytosol. Methylsterol Monooxygenase, encoded by MSMO1 or FAXDC2.
- 4 Methylzymosterol intermediate 1 + NADP+ => 4 Methylzymosterol intermediate 2 + CO2 + H+ + NADPH in the cytosol. 3Beta-Hydroxysteroid-4Alpha-Carboxylate 3-Dehydrogenase (Decarboxylating), encoded by NSDHL or MAGEA2B.
- 4 Methylzymosterol intermediate 2 + 3 H+ + NADP+ <=> 4Alpha-Methylzymosterol + NADPH in the cytosol. 3Beta-Hydroxysteroid 3-Dehydrogenase, encoded by HSD17B7.
- 4Alpha-Methylzymosterol + H+ + NADPH + O2 => 4'-Hydroxymethyl-5'-Cholesta-8,24-Dien-3'-Ol + H2O + NADP+ in the cytosol. Methylsterol Monooxygenase, encoded by MSMO1 or FAXDC2.
- 4'-Hydroxymethyl-5'-Cholesta-8,24-Dien-3'-Ol + H+ + NADPH + O2 => 4'-Formyl-5'-Cholesta-8,24-Dien-3'-Ol + 2 H2O + NADP+ in the cytosol. Methylsterol Monooxygenase, encoded by MSMO1 or FAXDC2.
- 4'-Formyl-5'-Cholesta-8,24-Dien-3'-Ol + H+ + NADPH + O2 => 4'-Carboxy-5'-Cholesta-8,24-Dien-3'-Ol + H2O + NADP+ in the cytosol. Methylsterol Monooxygenase, encoded by MSMO1 or FAXDC2.
- 4'-Carboxy-5'-Cholesta-8,24-Dien-3'-Ol + NADP+ => 5Alpha-Cholesta-8,24-Dien-3-One + CO2 + H+ + NADPH in the cytosol. 3Beta-Hydroxysteroid-4Alpha-Carboxylate 3-Dehydrogenase (Decarboxylating), encoded by NSDHL.
- 5Alpha-Cholesta-8,24-Dien-3-One + H+ + NADPH => NADP+ + Zymosterol in the cytosol. 3Beta-Hydroxysteroid 3-Dehydrogenase, encoded by HSD17B7.
- Zymosterol => 5alpha-Cholesta-7,24-dien-3beta-ol in the cytosol. Delta8,24-cholestadien-3beta-ol delta7-delta8-isomerase (EC 5.3.3.5), encoded by EBP.
- 5alpha-Cholesta-7,24-dien-3beta-ol + H+ + NADPH + O2 => 7-Dehydrodesmosterol + 2 H2O + NADP+ in the cytosol. HMR 1516, encoded by SC5D.
- 7-Dehydrodesmosterol + H+ + NADPH <=> Desmosterol; 3beta-cholesta-5,24-dien-3-ol + NADP+ in the cytosol. 7-Dehydrocholesterol Reductase (EC 1.3.1.21), no gene assigned.
- Desmosterol; 3beta-cholesta-5,24-dien-3-ol + H+ + NADPH => Chsterol c + NADP+ in the cytosol. Desmosterol reductase (EC 1.3.1.72), encoded by DHCR24.
- 2 H+ + Lanosterol + 3 NADPH + 3 O2 => 4 4 dimethylcholesta 8 14 24 trienol + Formate + 4 H2O + 3 NADP+ in the cytosol. Cytochrome P450 lanosterol 14 alpha demethylase  NADP, encoded by CYP4F8.
- 2 Farnesyl diphosphate <=> Presqualene Diphosphate + Diphosphate in the endoplasmic reticulum. Farnesyl-Diphosphate:Farnesyl-Diphosphate Farnesyltransferase, encoded by FDFT1.

Genes: MSMO1, NSDHL, SC5D, SQLE, FDFT1, HMGCS1, CYP51A1, FAXDC2, EBP, DHCR24, HSD17B7, SOAT1, SOAT2, LIPA, CEL, ACAT2, HSD17B4, CYP7A1, DHCR7, MAGEA2B, LBR, TM7SF2, CYP4F8